SRR9274656.asm1 (Gibbons-Lab/2021_microbiome_course_data): Purine and Pyrimidine Biosynthesis
Organism: an organism or community that the file does not name
28 reactions and 29 genes.
The model file names no subsystems; reactions are grouped by the subsystem or pathway that their identifiers have in BiGG, VMH, KEGG or MetaCyc, so a group may be only a fragment of its pathway.

1. Adenylosuccinate synthase (ADSS), EC 6.3.4.4
   L-Aspartate + GTP + IMP → N6-(1,2-Dicarboxyethyl)-AMP + GDP + 2 H+ + Phosphate  (cytosol)
   Genes: k141_19_185

2. Adenylsuccinate lyase (ADSL1r), EC 4.3.2.2
   N6-(1,2-Dicarboxyethyl)-AMP ⇌ AMP + Fumarate  (cytosol)
   Genes: k141_34_298

3. Adenylosuccinate lyase (ADSL2r), EC 4.3.2.2
   (S)-2-[5-Amino-1-(5-phospho-D-ribosyl)imidazole-4-carboxamido]succinate ⇌ 5-Amino-1-(5-Phospho-D-ribosyl)imidazole-4-carboxamide + Fumarate  (cytosol)
   Genes: k141_34_298

4. Phosphoribosylaminoimidazolecarboxamide formyltransferase (AICART), EC 2.1.2.3
   10-Formyltetrahydrofolate + 5-Amino-1-(5-Phospho-D-ribosyl)imidazole-4-carboxamide ⇌ 5-Formamido-1-(5-phospho-D-ribosyl)imidazole-4-carboxamide + 5,6,7,8-Tetrahydrofolate  (cytosol)
   Genes: k141_35_79 or k141_40_70

5. IMP cyclohydrolase (IMPC), EC 2.1.2.3, 3.5.4.10
   H2O + IMP ⇌ 5-Formamido-1-(5-phospho-D-ribosyl)imidazole-4-carboxamide  (cytosol)
   Genes: k141_35_79 or k141_40_70

6. Phosphoribosylglycinamide formyltransferase (GARFT), EC 2.1.2.2
   10-Formyltetrahydrofolate + N1-(5-Phospho-D-ribosyl)glycinamide ⇌ N2-Formyl-N1-(5-phospho-D-ribosyl)glycinamide + H+ + 5,6,7,8-Tetrahydrofolate  (cytosol)
   Genes: k141_13_130 or k141_28_172 or k141_30_68

7. Phosphoribosylformylglycinamidine synthase (PRFGS), EC 6.3.5.3
   ATP + N2-Formyl-N1-(5-phospho-D-ribosyl)glycinamide + L-Glutamine + H2O → ADP + 2-(Formamido)-N1-(5-phospho-D-ribosyl)acetamidine + L-Glutamate + 2 H+ + Phosphate  (cytosol)
   Genes: k141_19_136

8. Phosphoribosylaminoimidazole synthase (PRAIS), EC 6.3.3.1
   ATP + 2-(Formamido)-N1-(5-phospho-D-ribosyl)acetamidine → ADP + 5-amino-1-(5-phospho-D-ribosyl)imidazole + H+ + Phosphate  (cytosol)
   Genes: k141_30_68

9. Phosphoribosylaminoimidazole carboxylase (AIRC2), EC 6.3.4.18
   5-amino-1-(5-phospho-D-ribosyl)imidazole + ATP + Bicarbonate → 5-phosphoribosyl-5-carboxyaminoimidazole + ADP + H+ + Phosphate  (cytosol)
   Genes: k141_30_220

10. Phosphoribosylaminoimidazole carboxylase (mutase rxn) (AIRC3), EC 5.4.99.18
   5-amino-1-(5-phospho-D-ribosyl)imidazole-4-carboxylate ⇌ 5-phosphoribosyl-5-carboxyaminoimidazole  (cytosol)
   Genes: k141_30_220

11. Fumarate dependent DHORD (DHORDfum), EC 1.3.98.1
   (S)-Dihydroorotate + Fumarate → Orotate + Succinate  (cytosol)
   Genes: k141_28_205 or k141_33_18

12. Orotate phosphoribosyltransferase (ORPT), EC 2.4.2.10
   Orotidine 5'-phosphate + Diphosphate ⇌ Orotate + 5-Phospho-alpha-D-ribose 1-diphosphate  (cytosol)
   Genes: k141_30_500

13. Glutamine phosphoribosyldiphosphate amidotransferase (GLUPRT), EC 2.4.2.14
   L-Glutamine + H2O + 5-Phospho-alpha-D-ribose 1-diphosphate → L-Glutamate + Diphosphate + 5-Phospho-beta-D-ribosylamine  (cytosol)
   Genes: k141_28_110 or k141_41_65

14. Phosphoribosylglycinamide synthase (PRAGSr), EC 6.3.4.13
   ATP + Glycine + 5-Phospho-beta-D-ribosylamine ⇌ ADP + N1-(5-Phospho-D-ribosyl)glycinamide + H+ + Phosphate  (cytosol)
   Genes: k141_30_68

15. GAR transformylase-T (GART), EC 2.1.2.-
   ATP + Formate + N1-(5-Phospho-D-ribosyl)glycinamide → ADP + N2-Formyl-N1-(5-phospho-D-ribosyl)glycinamide + H+ + Phosphate  (cytosol)
   Genes: k141_13_130 or k141_28_172

16. Aspartate carbamoyltransferase (ASPCT), EC 2.1.3.2
   L-Aspartate + Carbamoyl phosphate → N-Carbamoyl-L-aspartate + H+ + Phosphate  (cytosol)
   Genes: k141_28_112 or k141_28_437 or (k141_28_437 and k141_28_438) or (k141_28_437 and k141_41_118)

17. Dihydroorotase (DHORTS), EC 3.5.2.3
   (S)-Dihydroorotate + H2O ⇌ N-Carbamoyl-L-aspartate + H+  (cytosol)
   Genes: k141_28_112 or k141_41_118

18. CTP synthase (glutamine) (CTPS2), EC 6.3.4.2
   ATP + L-Glutamine + H2O + UTP → ADP + CTP + L-Glutamate + 2 H+ + Phosphate  (cytosol)
   Genes: k141_28_468

19. Dihydoorotic acid dehydrogenase (quinone8) (DHORD2)
   (S)-Dihydroorotate + Ubiquinone-8 → Orotate + Ubiquinol-8  (cytosol)
   Genes: (k141_28_205 and k141_28_206) or (k141_28_206 and k141_33_18)

20. Dihydroorotic acid (menaquinone-8) (DHORD5)
   (S)-Dihydroorotate + Menaquinone 8 → Menaquinol 8 + Orotate  (cytosol)
   Genes: k141_28_205 and k141_28_206

21. Dihydoorotic acid dehydrogenase  irreversible (DHORDi), EC 1.3.99.11
   (S)-Dihydroorotate + O2 → Hydrogen peroxide + Orotate  (cytosol)
   Genes: k141_28_205 or (k141_28_205 and k141_28_206)

22. IMP dehydrogenase (IMPD), EC 1.1.1.205
   H2O + IMP + NAD+ → H+ + NADH + Xanthosine 5'-phosphate  (cytosol)
   Genes: k141_34_310

23. GMP synthase (GMPS), EC 6.3.5.2
   ATP + Ammonium + Xanthosine 5'-phosphate → AMP + GMP + 2 H+ + Diphosphate  (cytosol)
   Genes: k141_6_127 or k141_6_128

24. Guanylate kinase  GMPdATP (GK2), EC 2.7.4.8
   DATP + GMP ⇌ DADP + GDP  (cytosol)
   Genes: k141_20_231

25. GMP synthase (GMPS2), EC 6.3.5.2
   ATP + L-Glutamine + H2O + Xanthosine 5'-phosphate → AMP + L-Glutamate + GMP + 2 H+ + Diphosphate  (cytosol)
   Genes: k141_6_127 or k141_6_128

26. Orotidine-5'-phosphate decarboxylase (OMPDC), EC 4.1.1.23
   H+ + Orotidine 5'-phosphate → CO2 + UMP  (cytosol)
   Genes: k141_6_47

27. Phosphoribosylaminoimidazolesuccinocarboxamide synthase (PRASCSi), EC 6.3.2.6
   5-amino-1-(5-phospho-D-ribosyl)imidazole-4-carboxylate + L-Aspartate + ATP → (S)-2-[5-Amino-1-(5-phospho-D-ribosyl)imidazole-4-carboxamido]succinate + ADP + H+ + Phosphate  (cytosol)
   Genes: k141_6_56

28. YUMP synthetase (YUMPS)
   Alpha-D-Ribose 5-phosphate + Uracil ⇌ H2O + Pseudouridine 5 phosphate  (cytosol)
   Genes: k141_45_15 or (k141_30_482 and k141_34_297)

Genes: k141_34_298, k141_19_185, k141_35_79, k141_40_70, k141_30_220, k141_28_112, k141_28_437, k141_28_438, k141_41_118, k141_28_468, k141_28_205, k141_28_206, k141_33_18, k141_13_130, k141_28_172, k141_30_68, k141_20_231, k141_28_110, k141_41_65, k141_6_127, k141_6_128, k141_34_310, k141_6_47, k141_30_500, k141_6_56, k141_19_136, k141_45_15, k141_30_482, k141_34_297